# Microbial metabolism in diverse environments - Nostoc flagelliforme (part 2 of 2)
KEGG pathway nfl01120
Organism: Nostoc flagelliforme (Prokaryotes > Bacteria > Cyanobacteriota > Nostoc)
Derived from the reference map by orthology, which does not show that the pathway is active here.

Further reactions
  L-Glutamate <=> L-Glutamine. 2 L-Glutamate + 2 Oxidized ferredoxin <=> L-Glutamine + 2-Oxoglutarate + 2 Reduced ferredoxin + 2 H+ (R00021, EC 1.4.7.1). Catalysed by glutamate synthase (ferredoxin): COO91_04534.
  L-Glutamate <=> 2-Oxoglutarate. L-Glutamate + NAD+ + H2O <=> 2-Oxoglutarate + Ammonia + NADH + H+ (R00243, EC 1.4.1.3). Catalysed by glutamate dehydrogenase (NAD(P)+): COO91_05328.
  2-Oxoglutarate <=> Succinyl-CoA. 2-Oxoglutarate + CoA + NAD+ <=> Succinyl-CoA + CO2 + NADH + H+ (R08549, EC 1.2.1.105). Catalysed by dihydrolipoyl dehydrogenase: COO91_06008.
  L-Glutamate <=> L-Glutamyl-tRNA(Glu). tRNA(Glu) + L-Glutamate + ATP <=> L-Glutamyl-tRNA(Glu) + Diphosphate + AMP (R05578, EC 6.1.1.17). Catalysed by glutamyl-tRNA synthetase: COO91_03539.
  L-Glutamyl-tRNA(Glu) <=> (S)-4-Amino-5-oxopentanoate. L-Glutamyl-tRNA(Glu) + NADPH + H+ <=> (S)-4-Amino-5-oxopentanoate + tRNA(Glu) + NADP+ (R04109, EC 1.2.1.70). Catalysed by glutamyl-tRNA reductase: COO91_04475, COO91_11136.
  (S)-4-Amino-5-oxopentanoate <=> 5-Aminolevulinate. 5-Aminolevulinate <=> (S)-4-Amino-5-oxopentanoate (R02272, EC 5.4.3.8). Catalysed by glutamate-1-semialdehyde 2,1-aminomutase: COO91_04214, COO91_07670.
  5-Aminolevulinate <=> Porphobilinogen. 2 5-Aminolevulinate <=> Porphobilinogen + 2 H2O (R00036, EC 4.2.1.24). Catalysed by porphobilinogen synthase: COO91_04568.
  Porphobilinogen <=> Hydroxymethylbilane. 4 Porphobilinogen + H2O <=> Hydroxymethylbilane + 4 Ammonia (R00084, EC 2.5.1.61). Catalysed by hydroxymethylbilane synthase: COO91_04621, COO91_11140.
  Hydroxymethylbilane <=> Uroporphyrinogen III. Hydroxymethylbilane <=> Uroporphyrinogen III + H2O (R03165, EC 4.2.1.75). Catalysed by uroporphyrinogen-III synthase: COO91_00442; uroporphyrinogen III methyltransferase / synthase: COO91_06225.
  Uroporphyrinogen III <=> Precorrin 2. 2 S-Adenosyl-L-methionine + Uroporphyrinogen III <=> 2 S-Adenosyl-L-homocysteine + Precorrin 2 (R03194, EC 2.1.1.107). Catalysed by uroporphyrin-III C-methyltransferase: COO91_06213; uroporphyrinogen III methyltransferase / synthase: COO91_06225.
  3-Phospho-D-glycerate <=> 3-Phosphonooxypyruvate. 3-Phospho-D-glycerate + NAD+ <=> 3-Phosphonooxypyruvate + NADH + H+ (R01513, EC 1.1.1.95). Catalysed by D-3-phosphoglycerate dehydrogenase / 2-oxoglutarate reductase: COO91_00624.
  D-Fructose 6-phosphate <=> D-Erythrose 4-phosphate. D-Fructose 6-phosphate + Orthophosphate <=> Acetyl phosphate + D-Erythrose 4-phosphate + H2O (R00761, EC 4.1.2.22). Catalysed by xylulose-5-phosphate/fructose-6-phosphate phosphoketolase: COO91_05200.
  D-Fructose 6-phosphate <=> D-Fructose 1,6-bisphosphate. Diphosphate + D-Fructose 6-phosphate <=> Orthophosphate + D-Fructose 1,6-bisphosphate (R00764, EC 2.7.1.90). Catalysed by ATP-dependent phosphofructokinase / diphosphate-dependent phosphofructokinase: COO91_05693.
  D-Ribose 5-phosphate <=> 5-Phospho-alpha-D-ribose 1-diphosphate. ATP + D-Ribose 5-phosphate <=> AMP + 5-Phospho-alpha-D-ribose 1-diphosphate (R01049, EC 2.7.6.1). Catalysed by ribose-phosphate pyrophosphokinase: COO91_07569.
  Glutaryl-CoA <=> Glutaconyl-1-CoA. Glutaryl-CoA + Acceptor <=> Glutaconyl-1-CoA + Reduced acceptor (R05579, EC 1.3.99.32). Catalysed by glutaryl-CoA dehydrogenase (non-decarboxylating): COO91_09462.
  L-Serine <=> O-Acetyl-L-serine. L-Serine + Acetyl-CoA <=> O-Acetyl-L-serine + CoA (R00586, EC 2.3.1.30). Catalysed by serine O-acetyltransferase: COO91_01546, COO91_05484, COO91_06866, COO91_07591.
  Hydrogen sulfide + O-Acetyl-L-serine <=> Acetate + L-Cysteine. O-Acetyl-L-serine + Hydrogen sulfide <=> L-Cysteine + Acetate (R00897, EC 2.5.1.47). Catalysed by cysteine synthase: COO91_01548, COO91_05134, COO91_05594, COO91_06382.
  L-Serine <=> 5,10-Methylenetetrahydromethanopterin. L-Serine + 5,6,7,8-Tetrahydromethanopterin <=> 5,10-Methylenetetrahydromethanopterin + Glycine + H2O (R09099, EC 2.1.2.1). Catalysed by glycine hydroxymethyltransferase: COO91_02661.
  2-Phospho-D-glycerate <=> 3-Phospho-D-glycerate (R01518, EC 5.4.2.12). Catalysed by 2,3-bisphosphoglycerate-independent phosphoglycerate mutase: COO91_06628.
  alpha-D-Glucose 6-phosphate <=> beta-D-Fructose 6-phosphate (R02740, EC 5.3.1.9). Catalysed by glucose-6-phosphate isomerase: COO91_04465.
  4-Hydroxybenzoate <=> Phenol. 4-Hydroxybenzoate <=> Phenol + CO2 (R01238, EC 4.1.1.61). Catalysed by flavin prenyltransferase: COO91_07408.
  S-(Hydroxymethyl)glutathione <=> S-Formylglutathione. S-(Hydroxymethyl)glutathione + NAD+ <=> S-Formylglutathione + NADH + H+ (R06983, EC 1.1.1.284). Catalysed by S-(hydroxymethyl)glutathione dehydrogenase / alcohol dehydrogenase: COO91_05194.
  S-Formylglutathione <=> Formate. S-Formylglutathione + H2O <=> Formate + Glutathione (R00527, EC 3.1.2.12). Catalysed by S-formylglutathione hydrolase: COO91_05207.
  D-Gluconic acid <=> 6-Phospho-D-gluconate. ATP + D-Gluconic acid <=> ADP + 6-Phospho-D-gluconate (R01737, EC 2.7.1.12). Catalysed by gluconokinase: COO91_08850.
  L-Aspartate 4-semialdehyde <=> (2S,4S)-4-Hydroxy-2,3,4,5-tetrahydrodipicolinate. L-Aspartate 4-semialdehyde + Pyruvate <=> (2S,4S)-4-Hydroxy-2,3,4,5-tetrahydrodipicolinate + H2O (R10147, EC 4.3.3.7). Catalysed by 4-hydroxy-tetrahydrodipicolinate synthase: COO91_02360.
  Xanthine <=> Urate. Xanthine + NAD+ + H2O <=> Urate + NADH + H+ (R02103, EC 1.17.1.4). Catalysed by xanthine dehydrogenase YagR molybdenum-binding subunit: COO91_01330, COO91_02947; xanthine dehydrogenase YagS FAD-binding subunit: COO91_01329, COO91_02948; xanthine dehydrogenase YagT iron-sulfur-binding subunit: COO91_01328, COO91_02949.
  Urea <=> HCO3- + Ammonia. Urea + 2 H2O <=> HCO3- + 2 Ammonia (R13420, EC 3.5.1.5). Catalysed by urease subunit alpha: COO91_02346; urease subunit beta: COO91_02345; urease subunit gamma: COO91_02344.
  Ammonia <=> L-Glutamine. ATP + L-Glutamate + Ammonia <=> ADP + Orthophosphate + L-Glutamine (R00253, EC 6.3.1.2). Catalysed by glutamine synthetase: COO91_04046.
  Urate <=> 5-Hydroxyisourate. Urate + NADH + H+ + Oxygen <=> 5-Hydroxyisourate + NAD+ + H2O (R09514, EC 1.14.13.113). Catalysed by FAD-dependent urate hydroxylase: COO91_07974.
  Acrylic acid <=> Acrylamide. Acrylic acid + Ammonia <=> Acrylamide + H2O (R05551, EC 3.5.1.4). Catalysed by amidase: COO91_09014.
  Sulfate <=> Adenylyl sulfate. ADP + Sulfate <=> Orthophosphate + Adenylyl sulfate (R00530, EC 2.7.7.5). Catalysed by sulfate adenylyltransferase (ADP) / ATP adenylyltransferase: COO91_05391.
  3'-Phosphoadenylyl sulfate <=> Adenylyl sulfate. 3'-Phosphoadenylyl sulfate + H2O <=> Adenylyl sulfate + Orthophosphate (R00508, EC 3.1.3.7). Catalysed by 3'(2'), 5'-bisphosphate nucleotidase: COO91_07577.
  Nitrogen <=> Ammonia. 16 ATP + Nitrogen + 8 Reduced ferredoxin + 8 H+ + 16 H2O <=> 16 Orthophosphate + 16 ADP + 8 Oxidized ferredoxin + 2 Ammonia + Hydrogen (R05185, EC 1.18.6.1). Catalysed by nitrogenase molybdenum-iron protein alpha chain: COO91_05512; nitrogenase iron protein NifH: COO91_00580, COO91_05511, COO91_06157; nitrogenase molybdenum-iron protein beta chain: COO91_05546.
  Thiosulfate <=> Sulfite. Thiosulfate + Cyanide ion <=> Sulfite + Thiocyanate (R01931, EC 2.8.1.1). Catalysed by thiosulfate/3-mercaptopyruvate sulfurtransferase: COO91_01528, COO91_02285.
  D-Glucose 1-phosphate <=> UDP-glucose. UTP + D-Glucose 1-phosphate <=> Diphosphate + UDP-glucose (R00289, EC 2.7.7.9). Catalysed by UTP--glucose-1-phosphate uridylyltransferase: COO91_06931.
  UDP-glucose <=> UDP-glucuronate. UDP-glucose + H2O + 2 NAD+ <=> UDP-glucuronate + 2 NADH + 2 H+ (R00286, EC 1.1.1.22). Catalysed by UDPglucose 6-dehydrogenase: COO91_02665.
  (R)-Lactate <=> Pyruvate. (R)-Lactate + NAD+ <=> Pyruvate + NADH + H+ (R00704, EC 1.1.1.28). Catalysed by D-lactate dehydrogenase: COO91_03254.
  Ethanol <=> Acetaldehyde. Ethanol + NADP+ <=> Acetaldehyde + NADPH + H+ (R00746, EC 1.1.1.2). Catalysed by alcohol dehydrogenase (NADP+): COO91_02761.
  Ethanol <=> Acetaldehyde. Ethanol + NAD+ <=> Acetaldehyde + NADH + H+ (R00754, EC 1.1.1.1). Catalysed by S-(hydroxymethyl)glutathione dehydrogenase / alcohol dehydrogenase: COO91_05194.
  D-Fructose 1-phosphate <=> Glycerone phosphate. D-Fructose 1-phosphate <=> Glycerone phosphate + D-Glyceraldehyde (R02568, EC 4.1.2.13). Catalysed by fructose-bisphosphate aldolase, class II: COO91_03022; fructose-bisphosphate aldolase, class I: COO91_07008.
  alpha-D-Glucose <=> beta-D-Glucose (R01602, EC 5.1.3.3). Catalysed by aldose 1-epimerase: COO91_02973.
  beta-D-Glucose <=> D-Glucono-1,5-lactone. beta-D-Glucose + NAD+ <=> D-Glucono-1,5-lactone + NADH + H+ (R01520, EC 1.1.1.47). Catalysed by glucose 1-dehydrogenase: COO91_05920.
  beta-D-Glucose <=> D-Glucono-1,5-lactone. beta-D-Glucose + NADP+ <=> D-Glucono-1,5-lactone + NADPH + H+ (R01521, EC 1.1.1.47). Catalysed by glucose 1-dehydrogenase: COO91_05920.
  beta-D-Glucose <=> beta-D-Glucose 6-phosphate. ATP + beta-D-Glucose <=> ADP + beta-D-Glucose 6-phosphate (R01600, EC 2.7.1.2). Catalysed by glucokinase: COO91_01605; glucokinase: COO91_05621, COO91_06886.
  beta-D-Glucose <=> beta-D-Glucose 6-phosphate. Polyphosphate + beta-D-Glucose <=> Polyphosphate + beta-D-Glucose 6-phosphate (R02187, EC 2.7.1.63). Catalysed by polyphosphate glucokinase: COO91_06204.
  alpha-D-Glucose <=> alpha-D-Glucose 6-phosphate. ATP + alpha-D-Glucose <=> ADP + alpha-D-Glucose 6-phosphate (R01786, EC 2.7.1.2). Catalysed by glucokinase: COO91_01605; glucokinase: COO91_05621, COO91_06886.
  alpha-D-Glucose <=> alpha-D-Glucose 6-phosphate. Polyphosphate + alpha-D-Glucose <=> Polyphosphate + alpha-D-Glucose 6-phosphate (R02189, EC 2.7.1.63). Catalysed by polyphosphate glucokinase: COO91_06204.
  Benzoyl phosphate <=> Benzoate. Benzoyl phosphate + H2O <=> Benzoate + Orthophosphate (R01421, EC 3.6.1.7). Catalysed by acylphosphatase: COO91_06196.
  Pyridoxamine <=> Pyridoxal. Pyridoxamine + H2O + Oxygen <=> Pyridoxal + Ammonia + Hydrogen peroxide (R01710, EC 1.4.3.5). Catalysed by pyridoxamine 5'-phosphate oxidase: COO91_07224, COO91_07592.
  Pyridoxine <=> Pyridoxal. Pyridoxine + Oxygen <=> Pyridoxal + Hydrogen peroxide (R01711, EC 1.4.3.5). Catalysed by pyridoxamine 5'-phosphate oxidase: COO91_07224, COO91_07592.
  L-Homoserine <=> O-Phospho-L-homoserine. ATP + L-Homoserine <=> ADP + O-Phospho-L-homoserine (R01771, EC 2.7.1.39). Catalysed by homoserine kinase: COO91_03877.
  O-Phospho-L-homoserine <=> L-Threonine. O-Phospho-L-homoserine + H2O <=> L-Threonine + Orthophosphate (R01466, EC 4.2.3.1). Catalysed by threonine synthase: COO91_01899, COO91_01909.
  L-Threonine <=> Glycine. L-Threonine <=> Glycine + Acetaldehyde (R00751, EC 4.1.2.48). Catalysed by threonine aldolase: COO91_08743.
  L-Homoserine <=> L-Aspartate 4-semialdehyde. L-Homoserine + NAD+ <=> L-Aspartate 4-semialdehyde + NADH + H+ (R01773, EC 1.1.1.3). Catalysed by homoserine dehydrogenase: COO91_04659.
  L-Homoserine <=> L-Aspartate 4-semialdehyde. L-Homoserine + NADP+ <=> L-Aspartate 4-semialdehyde + NADPH + H+ (R01775, EC 1.1.1.3). Catalysed by homoserine dehydrogenase: COO91_04659.
  L-Homoserine <=> O-Succinyl-L-homoserine. Succinyl-CoA + L-Homoserine <=> CoA + O-Succinyl-L-homoserine (R01777, EC 2.3.1.46). Catalysed by homoserine O-acetyltransferase/O-succinyltransferase: COO91_01752.
  (S)-Lactate <=> Pyruvate. (S)-Lactate + NAD+ <=> Pyruvate + NADH + H+ (R00703, EC 1.1.1.27). Catalysed by L-lactate dehydrogenase: COO91_11146.
  LL-2,6-Diaminoheptanedioate <=> meso-2,6-Diaminoheptanedioate (R02735, EC 5.1.1.7). Catalysed by diaminopimelate epimerase: COO91_06783.
  meso-2,6-Diaminoheptanedioate <=> L-Lysine. meso-2,6-Diaminoheptanedioate <=> L-Lysine + CO2 (R00451, EC 4.1.1.20). Catalysed by diaminopimelate decarboxylase: COO91_02925, COO91_08697.
  2,3,4,5-Tetrahydrodipicolinate <=> (2S,4S)-4-Hydroxy-2,3,4,5-tetrahydrodipicolinate. 2,3,4,5-Tetrahydrodipicolinate + NAD+ + H2O <=> (2S,4S)-4-Hydroxy-2,3,4,5-tetrahydrodipicolinate + NADH + H+ (R04198, EC 1.17.1.8). Catalysed by 4-hydroxy-tetrahydrodipicolinate reductase: COO91_03597.
  2,3,4,5-Tetrahydrodipicolinate <=> (2S,4S)-4-Hydroxy-2,3,4,5-tetrahydrodipicolinate. 2,3,4,5-Tetrahydrodipicolinate + NADP+ + H2O <=> (2S,4S)-4-Hydroxy-2,3,4,5-tetrahydrodipicolinate + NADPH + H+ (R04199, EC 1.17.1.8). Catalysed by 4-hydroxy-tetrahydrodipicolinate reductase: COO91_03597.
  Protoanemonin <=> cis-Acetylacrylate. Protoanemonin + H2O <=> cis-Acetylacrylate (R05510, EC 3.1.1.45). Catalysed by carboxymethylenebutenolidase: COO91_02373, COO91_03496, COO91_05538, COO91_08768, COO91_08809.
  N-Succinyl-LL-2,6-diaminoheptanedioate <=> N-Succinyl-2-L-amino-6-oxoheptanedioate. N-Succinyl-LL-2,6-diaminoheptanedioate + 2-Oxoglutarate <=> N-Succinyl-2-L-amino-6-oxoheptanedioate + L-Glutamate (R04475, EC 2.6.1.17). Catalysed by acetylornithine/N-succinyldiaminopimelate aminotransferase: COO91_03971.
  cis-4-Carboxymethylenebut-2-en-4-olide <=> 2-Maleylacetate. cis-4-Carboxymethylenebut-2-en-4-olide + H2O <=> 2-Maleylacetate (R03893, EC 3.1.1.45). Catalysed by carboxymethylenebutenolidase: COO91_02373, COO91_03496, COO91_05538, COO91_08768, COO91_08809.
  Chloroacetaldehyde <=> Chloroacetic acid. Chloroacetaldehyde + NAD+ + H2O <=> Chloroacetic acid + NADH + H+ (R05286, EC 1.2.1.3). Catalysed by aldehyde dehydrogenase (NAD+): COO91_02351, COO91_02963.
  Chloroacetic acid <=> Glycolate. Chloroacetic acid + H2O <=> Glycolate + Hydrochloric acid (R05287, EC 3.8.1.2). Catalysed by 2-haloacid dehalogenase: COO91_08833.
  trans-3-Chloro-2-propene-1-ol <=> trans-3-Chloroallyl aldehyde. trans-3-Chloro-2-propene-1-ol + NAD+ <=> trans-3-Chloroallyl aldehyde + NADH + H+ (R05233, EC 1.1.1.1). Catalysed by S-(hydroxymethyl)glutathione dehydrogenase / alcohol dehydrogenase: COO91_05194.
  trans-3-Chloroallyl aldehyde <=> trans-3-Chloroacrylic acid. trans-3-Chloroallyl aldehyde + H2O <=> trans-3-Chloroacrylic acid + 2 H+ (R05237, EC 1.2.1.3). Catalysed by aldehyde dehydrogenase (NAD+): COO91_02351, COO91_02963.
  cis-3-Chloro-2-propene-1-ol <=> cis-3-Chloroallyl aldehyde. cis-3-Chloro-2-propene-1-ol + NAD+ <=> cis-3-Chloroallyl aldehyde + NADH + H+ (R05234, EC 1.1.1.1). Catalysed by S-(hydroxymethyl)glutathione dehydrogenase / alcohol dehydrogenase: COO91_05194.
  cis-3-Chloroallyl aldehyde <=> cis-3-Chloroacrylic acid. cis-3-Chloroallyl aldehyde + H2O <=> cis-3-Chloroacrylic acid + 2 H+ (R05238, EC 1.2.1.3). Catalysed by aldehyde dehydrogenase (NAD+): COO91_02351, COO91_02963.
  cis-2-Chloro-4-carboxymethylenebut-2-en-1,4-olide <=> 2-Chloromaleylacetate. cis-2-Chloro-4-carboxymethylenebut-2-en-1,4-olide + H2O <=> 2-Chloromaleylacetate (R05511, EC 3.1.1.45). Catalysed by carboxymethylenebutenolidase: COO91_02373, COO91_03496, COO91_05538, COO91_08768, COO91_08809.
  trans-4-Carboxymethylenebut-2-en-4-olide <=> 2-Maleylacetate. trans-4-Carboxymethylenebut-2-en-4-olide + H2O <=> 2-Maleylacetate (R06838, EC 3.1.1.45). Catalysed by carboxymethylenebutenolidase: COO91_02373, COO91_03496, COO91_05538, COO91_08768, COO91_08809.
  1-Carboxybiuret <=> Urea-1,3-dicarboxylate. 1-Carboxybiuret + H2O <=> Urea-1,3-dicarboxylate + Ammonia (R12333, EC 3.5.1.131). Catalysed by 1-carboxybiuret hydrolase: COO91_06135.
  Urea-1-carboxylate <=> CO2. Urea-1-carboxylate + H2O <=> 2 CO2 + 2 Ammonia (R00005, EC 3.5.1.54). Catalysed by allophanate hydrolase: COO91_01094.
  2,5-Dichloro-carboxymethylenebut-2-en-4-olide <=> 2,5-Dichloro-4-oxohex-2-enedioate. 2,5-Dichloro-carboxymethylenebut-2-en-4-olide + H2O <=> 2,5-Dichloro-4-oxohex-2-enedioate (R06835, EC 3.1.1.45). Catalysed by carboxymethylenebutenolidase: COO91_02373, COO91_03496, COO91_05538, COO91_08768, COO91_08809.
  1-Hydroxymethylnaphthalene <=> 1-Naphthaldehyde. 1-Hydroxymethylnaphthalene + NAD+ <=> 1-Naphthaldehyde + NADH + H+ (R06917, EC 1.1.1.1). Catalysed by S-(hydroxymethyl)glutathione dehydrogenase / alcohol dehydrogenase: COO91_05194.
  (2-Naphthyl)methanol <=> 2-Naphthaldehyde. (2-Naphthyl)methanol + NAD+ <=> 2-Naphthaldehyde + NADH + H+ (R06927, EC 1.1.1.1). Catalysed by S-(hydroxymethyl)glutathione dehydrogenase / alcohol dehydrogenase: COO91_05194.
  2-Phenylacetamide <=> Phenylacetic acid. 2-Phenylacetamide + H2O <=> Phenylacetic acid + Ammonia (R02540, EC 3.5.1.4). Catalysed by amidase: COO91_09014.
  Benzamide <=> Benzoate. Benzamide + H2O <=> Benzoate + Ammonia (R05590, EC 3.5.1.4). Catalysed by amidase: COO91_09014.
  Trinitrotoluene <=> 4-Hydroxylamino-2,6-dinitrotoluene. Trinitrotoluene + 2 NADPH + 2 H+ <=> 4-Hydroxylamino-2,6-dinitrotoluene + 2 NADP+ + H2O (R08014, EC 1.-.-.-). Catalysed by N-ethylmaleimide reductase: COO91_07267.
  2,4-Diamino-6-nitrotoluene <=> 2,4-Diamino-6-hydroxylaminotoluene (R08034, EC 1.12.99.6). Catalysed by uptake hydrogenase small subunit: COO91_05580; uptake hydrogenase large subunit: COO91_05578.
  Trinitrotoluene <=> 4-Hydroxylamino-2,6-dinitrotoluene. Trinitrotoluene + 2 NADH + 2 H+ <=> 4-Hydroxylamino-2,6-dinitrotoluene + 2 NAD+ + H2O (R08017, EC 1.-.-.-). Catalysed by N-ethylmaleimide reductase: COO91_07267.
  Trinitrotoluene <=> 2-Hydroxylamino-4,6-dinitrotoluene. Trinitrotoluene + 2 NADH + 2 H+ <=> 2-Hydroxylamino-4,6-dinitrotoluene + 2 NAD+ + H2O (R08042, EC 1.-.-.-). Catalysed by N-ethylmaleimide reductase: COO91_07267.
  5-Fluoromuconolactone <=> 2-Maleylacetate. 5-Fluoromuconolactone + H2O <=> 2-Maleylacetate + Hydrofluoric acid (R08120, EC 3.1.1.45). Catalysed by carboxymethylenebutenolidase: COO91_02373, COO91_03496, COO91_05538, COO91_08768, COO91_08809.
  4-Fluoromuconolactone <=> 2-Maleylacetate. 4-Fluoromuconolactone + H2O <=> 2-Maleylacetate + Hydrofluoric acid (R08121, EC 3.1.1.45). Catalysed by carboxymethylenebutenolidase: COO91_02373, COO91_03496, COO91_05538, COO91_08768, COO91_08809.
  2,3,5-Trichlorodienelactone <=> 2,3,5-Trichloromaleylacetate. 2,3,5-Trichlorodienelactone + H2O <=> 2,3,5-Trichloromaleylacetate (R09136, EC 3.1.1.45). Catalysed by carboxymethylenebutenolidase: COO91_02373, COO91_03496, COO91_05538, COO91_08768, COO91_08809.
  3-Chloro-2-methyldienelactone <=> 3-Chloro-2-methylmaleylacetate. 3-Chloro-2-methyldienelactone + H2O <=> 3-Chloro-2-methylmaleylacetate (R09220, EC 3.1.1.45). Catalysed by carboxymethylenebutenolidase: COO91_02373, COO91_03496, COO91_05538, COO91_08768, COO91_08809.
  2-Chloro-5-methyl-cis-dienelactone <=> 2-Chloro-5-methylmaleylacetate. 2-Chloro-5-methyl-cis-dienelactone + H2O <=> 2-Chloro-5-methylmaleylacetate (R09222, EC 3.1.1.45). Catalysed by carboxymethylenebutenolidase: COO91_02373, COO91_03496, COO91_05538, COO91_08768, COO91_08809.
  Methanesulfonic acid <=> Sulfite. Methanesulfonic acid + Reduced FMN + Oxygen <=> FMN + Sulfite + H2O + Formaldehyde (R10206, EC 1.14.14.34, 1.14.14.5). Catalysed by FMN reductase: COO91_07984; alkanesulfonate monooxygenase: COO91_00685, COO91_01198, COO91_07923, COO91_07982, COO91_08770, COO91_10198, COO91_10201.
  Guanidine <=> Carboxyguanidine. ATP + Guanidine + HCO3- <=> ADP + Orthophosphate + Carboxyguanidine (R13626, EC 6.3.4.26). Catalysed by urea/guanidine carboxylase: COO91_01095.

Other genes on the map
  COO91_08519: sfnG, FMNH2-dependent dimethyl sulfone monooxygenase [K17228; EC 1.14.14.35]
  COO91_08522: sfnG, FMNH2-dependent dimethyl sulfone monooxygenase [K17228; EC 1.14.14.35]

Modules complete in this genome
  Pentose phosphate pathway (Pentose phosphate cycle) (M00004)
  Pentose phosphate pathway, oxidative phase, glucose-6P => ribulose-5P (M00006)
  Pentose phosphate pathway, non-oxidative phase, fructose-6P => ribose-5P (M00007)
  Assimilatory sulfate reduction, sulfate => H2S (M00176)
  Assimilatory nitrate reduction, nitrate => ammonia (M00531)
  CAM (Crassulacean acid metabolism), dark (M00168)
  Reductive pentose phosphate cycle (Calvin cycle) (M00165)
  Nitrogen fixation, nitrogen => ammonia (M00175)
